Cardiolipin Biosynthesis CL(18:0/20:4(5Z,8Z,11Z,14Z)/18:1(9Z)/18:1(11Z)) (SMP0028256, PW029133)

Organism: Homo sapiens
Category: Metabolite Pathway / Metabolic

Summary
Cardiolipin (CL) is an important component of the inner mitochondrial membrane where it constitutes about 20% of the total lipid composition. It is essential for the optimal function of numerous enzymes that are involved in mitochondrial energy metabolism. (Wikipedia) Cardiolipin biosynthesis occurs mainly in the mitochondria, but there also exists an alternative synthesis route for CDP-diacylglycerol that takes place in the endoplasmic reticulum. This second route may supplement this pathway. All membrane-localized enzymes are coloured dark green in the image. First, dihydroxyacetone phosphate (or glycerone phosphate) from glycolysis is used by the cytosolic enzyme glycerol-3-phosphate dehydrogenase [NAD(+)] to synthesize sn-glycerol 3-phosphate. Second, the mitochondrial outer membrane enzyme glycerol-3-phosphate acyltransferase esterifies an acyl-group to the sn-1 position of sn-glycerol 3-phosphate to form 1-acyl-sn-glycerol 3-phosphate (lysophosphatidic acid or LPA). Third, the enzyme 1-acyl-sn-glycerol-3-phosphate acyltransferase converts LPA into phosphatidic acid (PA or 1,2-diacyl-sn-glycerol 3-phosphate) by esterifying an acyl-group to the sn-2 position of the glycerol backbone. PA is then transferred to the inner mitochondrial membrane to continue cardiolipin synthesis. Fourth, magnesium-dependent phosphatidate cytidylyltransferase catalyzes the conversion of PA into CDP-diacylglycerol. Fifth, CDP-diacylglycerol--glycerol-3-phosphate 3-phosphatidyltransferase synthesizes phosphatidylglycerophosphate (PGP). Sixth, phosphatidylglycerophosphatase and protein-tyrosine phosphatase dephosphorylates PGP to form phosphatidylglycerol (PG). Last, cardiolipin synthase catalyzes the synthesis of cardiolipin by transferring a phosphatidyl group from a second CDP-diacylglycerol to PG. It requires a divalent metal cation cofactor.

Steps
1. NADH + Dihydroxyacetone phosphate + Hydrogen Ion => NAD + Glycerol 3-phosphate; catalysed by Glycerol-3-phosphate dehydrogenase [NAD(+)], cytoplasmic (GPD1)
2. Stearoyl-CoA + Glycerol 3-phosphate => Coenzyme A + LPA(18:0/0:0); catalysed by Glycerol-3-phosphate acyltransferase 1, mitochondrial (GPAM)
3. LPA(18:0/0:0) + Arachidonyl-CoA => Coenzyme A + PA(18:0/20:4(5Z,8Z,11Z,14Z)); catalysed by 1-acyl-sn-glycerol-3-phosphate acyltransferase epsilon (AGPAT5)
4. Cytidine triphosphate + PA(18:0/20:4(5Z,8Z,11Z,14Z)) => CDP-DG(18:0/20:4(5Z,8Z,11Z,14Z)) + Pyrophosphate; catalysed by Phosphatidate cytidylyltransferase 2 (CDS2); EC 2.7.7.41
5. CDP-DG(18:0/20:4(5Z,8Z,11Z,14Z)) + Glycerol 3-phosphate => PGP(18:0/20:4(5Z,8Z,11Z,14Z)) + Cytidine monophosphate; catalysed by CDP-diacylglycerol--glycerol-3-phosphate 3-phosphatidyltransferase, mitochondrial (PGS1); EC 2.7.8.5
6. PGP(18:0/20:4(5Z,8Z,11Z,14Z)) + Water => PG(18:0/20:4(5Z,8Z,11Z,14Z)) + Phosphate; catalysed by Phosphatidylglycerophosphatase and protein-tyrosine phosphatase 1 (PTPMT1)
7. CDP-DG(18:1(9Z)/18:1(11Z)) + PG(18:0/20:4(5Z,8Z,11Z,14Z)) => Cytidine monophosphate + CL(18:0/20:4(5Z,8Z,11Z,14Z)/18:1(9Z)/18:1(11Z)); catalysed by Cardiolipin synthase (CRLS1)

Linked pathways
Glycolysis via Dihydroxyacetone phosphate

Proteins
Phosphatidate cytidylyltransferase 2 (CDS2, O95674); Cardiolipin synthase (CRLS1, Q9UJA2); CDP-diacylglycerol--glycerol-3-phosphate 3-phosphatidyltransferase, mitochondrial (PGS1, Q32NB8); Glycerol-3-phosphate acyltransferase 1, mitochondrial (GPAM, Q9HCL2); Glycerol-3-phosphate dehydrogenase [NAD(+)], cytoplasmic (GPD1, P21695); Phosphatidylglycerophosphatase and protein-tyrosine phosphatase 1 (PTPMT1, Q8WUK0); 1-acyl-sn-glycerol-3-phosphate acyltransferase epsilon (AGPAT5, Q9NUQ2)

Metabolites
Arachidonyl-CoA; CDP-DG(18:0/20:4(5Z,8Z,11Z,14Z)); CDP-DG(18:1(9Z)/18:1(11Z)); CL(18:0/20:4(5Z,8Z,11Z,14Z)/18:1(9Z)/18:1(11Z)); Coenzyme A; Cytidine monophosphate; Cytidine triphosphate; Dihydroxyacetone phosphate; Glycerol 3-phosphate; Hydrogen Ion; LPA(18:0/0:0); NAD; NADH; PA(18:0/20:4(5Z,8Z,11Z,14Z)); PG(18:0/20:4(5Z,8Z,11Z,14Z)); PGP(18:0/20:4(5Z,8Z,11Z,14Z)); Phosphate; Pyrophosphate; Stearoyl-CoA; Water

References
PMID 16678169, PMID 21173190, PMID 22409430, PMID 18238778, PMID 16460752, PMID 24549054, PMID 7772607, PMID 14702039, PMID 17974005